AGORA2 Intestinimonas nov ERR1022454: Valine, leucine, and isoleucine metabolism
Organism: Intestinimonas nov ERR1022454
24 reactions and 33 genes.
Reactions are grouped by the subsystem they have in other AGORA2 strains.

1. (R)-2,3-Dihydroxy-3-methylpentanoate:NADP+ oxidoreductase, EC 1.1.1.86
   (R)-2,3-Dihydroxy-3-methylpentanoate + NADP+ ⇌ (R)-3-Hydroxy-3-methyl-2-oxopentanoate + H+ + NADPH  (cytoplasm)
   Genes: ERR1022454.contigs.RAST.CDS.739
   MetaNetX MNXR83171

2. (S)-2-Aceto-2-hydroxybutanoate isomerase, EC 1.1.1.86, 5.4.99.3
   (S)-2-Aceto-2-hydroxybutanoate ⇌ (R)-3-Hydroxy-3-methyl-2-oxopentanoate  (cytoplasm)
   Genes: ERR1022454.contigs.RAST.CDS.739
   MetaNetX MNXR76597

3. acyl-CoA dehydrogenase (Isobutiryl-CoA), EC 1.3.8.1
   2 isobutyryl-CoA(4-) + O2 → 2 2-Methylprop-2-enoyl-CoA + 2 H2O  (cytoplasm)
   Genes: ERR1022454.contigs.RAST.CDS.1341 or ERR1022454.contigs.RAST.CDS.2864 or ERR1022454.contigs.RAST.CDS.2302 or ERR1022454.contigs.RAST.CDS.2215 or ERR1022454.contigs.RAST.CDS.694 or ERR1022454.contigs.RAST.CDS.3633 or ERR1022454.contigs.RAST.CDS.2815 or ERR1022454.contigs.RAST.CDS.612 or ERR1022454.contigs.RAST.CDS.2308 or ERR1022454.contigs.RAST.CDS.100 or ERR1022454.contigs.RAST.CDS.1942 or ERR1022454.contigs.RAST.CDS.2574 or ERR1022454.contigs.RAST.CDS.1805 or ERR1022454.contigs.RAST.CDS.2175 or ERR1022454.contigs.RAST.CDS.760
   MetaNetX MNXR428

4. dihydroxy-acid dehydratase (2,3-dihydroxy-3-methylbutanoate), EC 4.2.1.9
   (R)-2,3-Dihydroxy-3-methylbutanoate → 3-methyl-2-oxobutanoate + H2O  (cytoplasm)
   Genes: ERR1022454.contigs.RAST.CDS.735
   MetaNetX MNXR68691

5. 3-methyl-2-oxobutanoate synthase, EC 2.3.3.13, 4.1.3.12
   3-Carboxy-3-hydroxy-4-methylpentanoate + CoA + H+ ⇌ 3-methyl-2-oxobutanoate + Acetyl-CoA + H2O  (cytoplasm)
   Genes: ERR1022454.contigs.RAST.CDS.1238
   MetaNetX MNXR3135

6. Valine Transaminase, EC 2.6.1.42, 2.6.1.6
   2-Oxoglutarate + L-valine ⇌ 3-methyl-2-oxobutanoate + L-glutamate  (cytoplasm)
   Genes: ERR1022454.contigs.RAST.CDS.3337
   KEGG R01214; MetaNetX MNXR96230

7. Isoleucine Transaminase, EC 2.6.1.42
   2-Oxoglutarate + L-isoleucine ⇌ 3-methyl-2-oxopentanoate + L-glutamate  (cytoplasm)
   Genes: ERR1022454.contigs.RAST.CDS.3337
   Rhea 24804; KEGG R02199; MetaNetX MNXR96228

8. 2-oxoisovalerate dehydrogenase (acylating; 3-methyl-2-oxopentanoate), EC 1.2.1.25
   3-methyl-2-oxopentanoate + CoA + NAD+ → 2-methylbutanoyl-CoA(4-) + CO2 + NADH  (cytoplasm)
   MetaNetX MNXR79602

9. (S)-2-methylbutanoyl-CoA:oxygen 2,3-oxidoreductase, EC 1.3.8.1
   2 2-methylbutanoyl-CoA(4-) + O2 → 2 2-methylcrotonoyl-CoA(4-) + 2 H2O  (cytoplasm)
   Genes: ERR1022454.contigs.RAST.CDS.1942 or ERR1022454.contigs.RAST.CDS.1805 or ERR1022454.contigs.RAST.CDS.2175 or ERR1022454.contigs.RAST.CDS.760 or ERR1022454.contigs.RAST.CDS.2574 or ERR1022454.contigs.RAST.CDS.694 or ERR1022454.contigs.RAST.CDS.1341 or ERR1022454.contigs.RAST.CDS.2864 or ERR1022454.contigs.RAST.CDS.2302 or ERR1022454.contigs.RAST.CDS.2215 or ERR1022454.contigs.RAST.CDS.2308 or ERR1022454.contigs.RAST.CDS.100 or ERR1022454.contigs.RAST.CDS.612 or ERR1022454.contigs.RAST.CDS.3633 or ERR1022454.contigs.RAST.CDS.2815
   MetaNetX MNXR79601

10. Leucine Transaminase, EC 2.6.1.42, 2.6.1.6, 2.6.1.67
   2-Oxoglutarate + L-leucine ⇌ 4-methyl-2-oxopentanoate + L-glutamate  (cytoplasm)
   Genes: ERR1022454.contigs.RAST.CDS.3337
   Rhea 18324; KEGG R01090; MetaNetX MNXR96229

11. 2-oxoisovalerate dehydrogenase (acylating; 4-methyl-2-oxopentaoate), EC 1.2.1.25
   4-methyl-2-oxopentanoate + CoA + NAD+ ⇌ CO2 + Isovaleryl-CoA + NADH  (cytoplasm)
   MetaNetX MNXR3955

12. Dihydroxy-acid dehydratase (2,3-dihydroxy-3-methylpentanoate), EC 4.2.1.9
   (R)-2,3-Dihydroxy-3-methylpentanoate → 3-methyl-2-oxopentanoate + H2O  (cytoplasm)
   Genes: ERR1022454.contigs.RAST.CDS.735
   MetaNetX MNXR79704

13. 3 hydroxyisobutyrate dehydrogenase, EC 1.1.1.31
   3-hydroxy-2-methylpropanoate + NAD+ → 2-methyl-3-oxopropanoate + H+ + NADH  (cytoplasm)
   Genes: ERR1022454.contigs.RAST.CDS.2157
   MetaNetX MNXR2960

14. 3-isopropylmalate dehydrogenase (EC 1.1.1.85)
   3-Carboxy-2-hydroxy-4-methylpentanoate + NAD+ ⇌ 3-Carboxy-4-methyl-2-oxopentanoate + H+ + NADH  (cytoplasm)
   Genes: ERR1022454.contigs.RAST.CDS.1950
   MetaNetX MNXR3132

15. 3-isopropylmalate dehydratase, EC 4.2.1.33
   3-Carboxy-2-hydroxy-4-methylpentanoate ⇌ 2-Isopropylmaleate + H2O  (cytoplasm)
   Genes: ERR1022454.contigs.RAST.CDS.1949 or ERR1022454.contigs.RAST.CDS.1948 or (ERR1022454.contigs.RAST.CDS.1949 and ERR1022454.contigs.RAST.CDS.1948)
   MetaNetX MNXR3134

16. 2-isopropylmalate hydratase, EC 4.2.1.33
   2-Isopropylmaleate + H2O ⇌ 3-Carboxy-3-hydroxy-4-methylpentanoate  (cytoplasm)
   Genes: ERR1022454.contigs.RAST.CDS.1949 or ERR1022454.contigs.RAST.CDS.1948 or (ERR1022454.contigs.RAST.CDS.1948 and ERR1022454.contigs.RAST.CDS.1949)
   MetaNetX MNXR3133

17. ketol-acid reductoisomerase (2,3-dihydroxy-3-methylbutanoate), EC 1.1.1.86
   (R)-2,3-Dihydroxy-3-methylbutanoate + NADP+ ⇌ (S)-2-Acetolactate + H+ + NADPH  (cytoplasm)
   Genes: ERR1022454.contigs.RAST.CDS.739
   MetaNetX MNXR69294

18. 2-Acetolactate pyruvate-lyase (carboxylating), EC 2.2.1.6
   (S)-2-Acetolactate + Thiamine diphosphate ⇌ Hydroxy ethyl Thiamin diphosphate + Pyruvate  (cytoplasm)
   Genes: (ERR1022454.contigs.RAST.CDS.743 or ERR1022454.contigs.RAST.CDS.741) and (ERR1022454.contigs.RAST.CDS.742 or ERR1022454.contigs.RAST.CDS.740)
   MetaNetX MNXR70454

19. (S)-2-Aceto-2-hydroxybutanoate pyruvate-lyase (carboxylating), EC 2.2.1.6
   2-Oxobutanoate + Hydroxy ethyl Thiamin diphosphate ⇌ (S)-2-Aceto-2-hydroxybutanoate + Thiamine diphosphate  (cytoplasm)
   Genes: (ERR1022454.contigs.RAST.CDS.741 or ERR1022454.contigs.RAST.CDS.743) and (ERR1022454.contigs.RAST.CDS.740 or ERR1022454.contigs.RAST.CDS.742)
   MetaNetX MNXR79679

20. pyruvatethiamin diphosphate acetaldehydetransferase, EC 2.2.1.6
   H+ + Pyruvate + Thiamine diphosphate → CO2 + Hydroxy ethyl Thiamin diphosphate  (cytoplasm)
   Genes: (ERR1022454.contigs.RAST.CDS.743 or ERR1022454.contigs.RAST.CDS.741) and (ERR1022454.contigs.RAST.CDS.742 or ERR1022454.contigs.RAST.CDS.740)
   MetaNetX MNXR73600

21. (S)-2-Acetolactate isomerase, EC 5.4.99.3, 1.1.1.86
   (S)-2-Acetolactate ⇌ 2-Oxo-3-hydroxyisovalerate  (cytoplasm)
   Genes: ERR1022454.contigs.RAST.CDS.739
   MetaNetX MNXR74397

22. ketol-acid reductoisomerase (2,3-dihydroxy-3-methylbutanoate), EC 1.1.1.86
   (R)-2,3-Dihydroxy-3-methylbutanoate + NADP+ ⇌ 2-Oxo-3-hydroxyisovalerate + H+ + NADPH  (cytoplasm)
   Genes: ERR1022454.contigs.RAST.CDS.739
   MetaNetX MNXR74267

23. 2-Methylacetyl-CoA thiolase, EC 2.3.1.16
   2-methylacetoacetyl-CoA(4-) + CoA → Acetyl-CoA + Propanoyl-CoA  (cytoplasm)
   Genes: ERR1022454.contigs.RAST.CDS.1335 or ERR1022454.contigs.RAST.CDS.3496
   MetaNetX MNXR342

24. 3-oxoacid CoA-transferase (Succinyl-CoA: acetoacetate), EC 2.8.3.5
   Acetoacetate + Succinyl-CoA → Acetoacetyl-CoA + Succinate  (cytoplasm)
   Genes: ERR1022454.contigs.RAST.CDS.1062 or (ERR1022454.contigs.RAST.CDS.3494 and ERR1022454.contigs.RAST.CDS.3495) or ERR1022454.contigs.RAST.CDS.1061